One subsystem of Path2Models BMID000000142013, a genome-scale metabolic model of Campylobacter jejuni subsp. jejuni serotype O:23/36 (strain 81-176): 10 reactions and 12 genes.
The model assigns no subsystems; reactions are grouped by the KEGG pathway of their KEGG reaction, so a group may be only a fragment of its pathway. Arrows are two-way because the pipeline did not curate directions.

1. Acetyl-CoA:carbon-dioxide ligase (ADP-forming), EC 6.4.1.2
   H(+) + malonyl-CoA(5-) + ADP + phosphate <=> acetyl-CoA(4-) + ATP + bicarbonate  (intracellular)
   Genes: CJJ81176_0162 or CJJ81176_0470 or CJJ81176_1307 or CJJ81176_1308

2. (2S,3R)-3-Hydroxybutane-1,2,3-tricarboxylate hydro-lyase, EC 4.2.1.99
   (2S,3R)-3-hydroxybutane-1,2,3-tricarboxylate <=> (Z)-but-2-ene-1,2,3-tricarboxylate + H2O  (intracellular)
   Genes: CJJ81176_0852

3. ATP:propanoate adenylyltransferase, EC 2.8.3.1, 6.2.1.1, 6.2.1.17
   H(+) + ATP + propionate <=> diphosphate(3-) + propanoyl-AMP(1-)  (intracellular)
   Genes: CJJ81176_1522

4. Propionyladenylate:CoA propionyltransferase, EC 6.2.1.1, 6.2.1.17
   H(+) + AMP + propionyl-CoA(4-) <=> CoA + propanoyl-AMP(1-)  (intracellular)
   Genes: CJJ81176_1522

5. ATP:propanoate phosphotransferase, EC 2.7.2.1, 2.7.2.15
   ATP + propionate <=> propanoyl phosphate + ADP  (intracellular)
   Genes: CJJ81176_0712

6. propanoyl-CoA:phosphate propanoyltransferase, EC 2.3.1.8, 2.3.1.n10
   CoA + propanoyl phosphate <=> propionyl-CoA(4-) + phosphate  (intracellular)
   Genes: CJJ81176_0711

7. 1-aminocyclopropane-1-carboxylate aminohydrolase (isomerizing), EC 3.5.99.7
   NH4(+) + 2-oxobutanoate <=> 1-aminocyclopropanecarboxylic acid zwitterion + H2O  (intracellular)
   Genes: CJJ81176_0628

8. 2-Hydroxybutyrate:NAD+ oxidoreductase, EC 1.1.1.27
   H(+) + NADH(2-) + 2-oxobutanoate <=> 2-hydroxybutyrate + NAD(+)  (intracellular)
   Genes: CJJ81176_1182

9. Succinate:CoA ligase (ADP-forming), EC 6.2.1.4, 6.2.1.5
   ADP + phosphate + succinyl-CoA(5-) <=> CoA + succinate(2-) + ATP  (intracellular)
   Genes: CJJ81176_0558 or CJJ81176_0559

10. Succinate:CoA ligase (GDP-forming), EC 6.2.1.4
   H(+) + CoA + succinate(2-) + GTP <=> GDP(2-) + phosphate + succinyl-CoA(5-)  (intracellular)
   Genes: CJJ81176_0558 or CJJ81176_0559

Subsystem: Propanoate metabolism